Pathway: Nucleotide metabolism - Helicobacter cetorum MIT 99-5656
KEGG pathway hcm01232
Organism: Helicobacter cetorum MIT 99-5656 (Prokaryotes > Bacteria > Campylobacterota > Helicobacter)
Projected from a reference pathway through KEGG orthologs, so not all of it need apply to this organism.
Class: Pathway map

Deoxyribonucleotide biosynthesis, ADP/GDP/CDP/UDP => dATP/dGTP/dCTP/dUTP (module M00053, complete in this genome)
1. ADP => dADP. dADP + Thioredoxin disulfide + H2O <=> Thioredoxin + ADP (R02017, EC 1.17.4.1). Catalysed by ribonucleoside-diphosphate reductase alpha chain: HCD_05215; ribonucleoside-diphosphate reductase beta chain: nrdF (HCD_02545).
2. dADP <=> dATP. ATP + dADP <=> ADP + dATP (R01137, EC 2.7.4.6). Catalysed by nucleoside-diphosphate kinase: ndk (HCD_00275).
3. New starting compound: GDP => dGDP. dGDP + Thioredoxin disulfide + H2O <=> GDP + Thioredoxin (R02019, EC 1.17.4.1). Catalysed by ribonucleoside-diphosphate reductase alpha chain: HCD_05215; ribonucleoside-diphosphate reductase beta chain: nrdF.
4. dGDP <=> dGTP. ATP + dGDP <=> ADP + dGTP (R01857, EC 2.7.4.6). Catalysed by nucleoside-diphosphate kinase: ndk.
5. New starting compound: CDP => dCDP. dCDP + Thioredoxin disulfide + H2O <=> Thioredoxin + CDP (R02024, EC 1.17.4.1). Catalysed by ribonucleoside-diphosphate reductase alpha chain: HCD_05215; ribonucleoside-diphosphate reductase beta chain: nrdF.
6. dCDP <=> dCTP. ATP + dCDP <=> ADP + dCTP (R02326, EC 2.7.4.6). Catalysed by nucleoside-diphosphate kinase: ndk.
7. New starting compound: UDP <=> dUDP. dUDP + Thioredoxin disulfide + H2O <=> Thioredoxin + UDP (R02018, EC 1.17.4.1). Catalysed by ribonucleoside-diphosphate reductase alpha chain: HCD_05215; ribonucleoside-diphosphate reductase beta chain: nrdF.
8. dUDP <=> dUTP. ATP + dUDP <=> ADP + dUTP (R02331, EC 2.7.4.6). Catalysed by nucleoside-diphosphate kinase: ndk.

Pyrimidine deoxyribonucleotide biosynthesis, UDP => dTTP (module M00938, complete in this genome)
1. UDP <=> dUDP. Reaction R02018 (HCD_05215, nrdF), as in step 7 of module M00053.
2. dUDP <=> dUTP. Reaction R02331 (ndk), as in step 8 of module M00053.
3. dUTP => dUMP. dUTP + H2O <=> dUMP + Diphosphate (R02100, EC 3.6.1.23). Catalysed by dUTP diphosphatase: dut (HCD_01800).
4. dUMP => dTMP. 5,10-Methylenetetrahydrofolate + dUMP + NADPH + H+ <=> Tetrahydrofolate + dTMP + NADP+ (R06613, EC 2.1.1.148). Catalysed by thymidylate synthase (FAD): thyX (HCD_04640).
5. dTMP => dTDP. ATP + dTMP <=> ADP + dTDP (R02094, EC 2.7.4.9). Catalysed by dTMP kinase: tmk (HCD_04310).
6. dTDP <=> dTTP. ATP + dTDP <=> ADP + dTTP (R02093, EC 2.7.4.6). Catalysed by nucleoside-diphosphate kinase: ndk.

Guanine ribonucleotide biosynthesis, IMP => GDP,GTP (module M00050, complete in this genome)
1. IMP => Xanthosine 5'-phosphate. IMP + NAD+ + H2O <=> Xanthosine 5'-phosphate + NADH + H+ (R01130, EC 1.1.1.205). Catalysed by IMP dehydrogenase: HCD_01600.
2. Xanthosine 5'-phosphate => GMP. ATP + Xanthosine 5'-phosphate + Ammonia <=> AMP + Diphosphate + GMP (R01230, EC 6.3.5.2). Catalysed by GMP synthase (glutamine-hydrolysing): guaA (HCD_02605). Alternatively: ATP + Xanthosine 5'-phosphate + L-Glutamine + H2O <=> AMP + Diphosphate + GMP + L-Glutamate (R01231, EC 6.3.5.2). Catalysed by GMP synthase (glutamine-hydrolysing): guaA.
3. GMP <=> GDP. ATP + GMP <=> ADP + GDP (R00332, EC 2.7.4.8). Catalysed by guanylate kinase: gmk (HCD_02185).
4. GDP <=> GTP. ATP + GDP <=> ADP + GTP (R00330, EC 2.7.4.6). Catalysed by nucleoside-diphosphate kinase: ndk.

Pyrimidine ribonucleotide biosynthesis, UMP => UDP/UTP,CDP/CTP (module M00052, complete in this genome)
1. UMP <=> UDP. ATP + UMP <=> ADP + UDP (R00158, EC 2.7.4.22). Catalysed by uridylate kinase: pyrH (HCD_07005).
2. UDP <=> UTP. ATP + UDP <=> ADP + UTP (R00156, EC 2.7.4.6). Catalysed by nucleoside-diphosphate kinase: ndk.
3. UTP => CTP. ATP + UTP + Ammonia <=> ADP + Orthophosphate + CTP (R00571, EC 6.3.4.2). Catalysed by CTP synthase: pyrG (HCD_02090). Alternatively: ATP + UTP + L-Glutamine + H2O <=> ADP + Orthophosphate + CTP + L-Glutamate (R00573, EC 6.3.4.2). Catalysed by CTP synthase: pyrG.
4. CTP <=> CDP. ATP + CDP <=> ADP + CTP (R00570, EC 2.7.4.6). Catalysed by nucleoside-diphosphate kinase: ndk.

Adenine ribonucleotide biosynthesis, IMP => ADP,ATP (module M00049, complete in this genome)
1. IMP => N6-(1,2-Dicarboxyethyl)-AMP. GTP + IMP + L-Aspartate <=> GDP + Orthophosphate + N6-(1,2-Dicarboxyethyl)-AMP (R01135, EC 6.3.4.4). Catalysed by adenylosuccinate synthase: HCD_02575.
2. N6-(1,2-Dicarboxyethyl)-AMP => AMP. N6-(1,2-Dicarboxyethyl)-AMP <=> Fumarate + AMP (R01083, EC 4.3.2.2). Catalysed by adenylosuccinate lyase: HCD_08020.
3. AMP <=> ADP. ATP + AMP <=> 2 ADP (R00127, EC 2.7.4.3). Catalysed by adenylate kinase: adk (HCD_05355).
4. ADP <=> ATP. ATP + NDP <=> ADP + Nucleoside triphosphate (R00331, EC 2.7.4.6). Catalysed by nucleoside-diphosphate kinase: ndk.

Guanine ribonucleotide degradation, GMP => Urate (module M00959, partly present)
1. GMP => Guanosine. GMP + H2O <=> Guanosine + Orthophosphate (R01227, EC 3.1.3.5). Catalysed by 5'/3'-nucleotidase: surE (HCD_05920).
2. Guanosine <=> Guanine. Guanosine + Orthophosphate <=> Guanine + alpha-D-Ribose 1-phosphate (R02147, EC 2.4.2.1). Catalysed by purine-nucleoside phosphorylase: HCD_02750.
3. Guanine => Xanthine. Reaction R01676. No gene is listed for this step.
4. Xanthine => Urate. Reaction R02103 or R02107. No gene is listed for this step.

Further reactions
IMP => Inosine. IMP + H2O <=> Inosine + Orthophosphate (R01126, EC 3.1.3.5). Catalysed by 5'/3'-nucleotidase: surE.
AMP => Adenosine. AMP + H2O <=> Adenosine + Orthophosphate (R00183, EC 3.1.3.5). Catalysed by 5'/3'-nucleotidase: surE.
Inosine <=> Hypoxanthine. Inosine + Orthophosphate <=> Hypoxanthine + alpha-D-Ribose 1-phosphate (R01863, EC 2.4.2.1). Catalysed by purine-nucleoside phosphorylase: HCD_02750.
Adenine <=> AMP. AMP + Diphosphate <=> Adenine + 5-Phospho-alpha-D-ribose 1-diphosphate (R00190, EC 2.4.2.7). Catalysed by adenine phosphoribosyltransferase: HCD_01400.
dGMP => Deoxyguanosine. dGMP + H2O <=> Deoxyguanosine + Orthophosphate (R01968, EC 3.1.3.5). Catalysed by 5'/3'-nucleotidase: surE.
Deoxyguanosine <=> Guanine. Deoxyguanosine + Orthophosphate <=> Guanine + 2-Deoxy-D-ribose 1-phosphate (R01969, EC 2.4.2.1). Catalysed by purine-nucleoside phosphorylase: HCD_02750.
Guanine => GMP. GMP + Diphosphate <=> Guanine + 5-Phospho-alpha-D-ribose 1-diphosphate (R01229, EC 2.4.2.22). Catalysed by xanthine phosphoribosyltransferase: HCD_06795.
dGMP <=> dGDP. ATP + dGMP <=> ADP + dGDP (R02090, EC 2.7.4.8). Catalysed by guanylate kinase: gmk.
UMP => Uridine. UMP + H2O <=> Uridine + Orthophosphate (R00963, EC 3.1.3.5). Catalysed by 5'/3'-nucleotidase: surE.
CMP => Cytidine. CMP + H2O <=> Cytidine + Orthophosphate (R00511, EC 3.1.3.5). Catalysed by 5'/3'-nucleotidase: surE.
dUMP => dUDP. ATP + dUMP <=> ADP + dUDP (R02098, EC 2.7.4.9). Catalysed by dTMP kinase: tmk.
dUMP => Deoxyuridine. dUMP + H2O <=> Deoxyuridine + Orthophosphate (R02102, EC 3.1.3.5). Catalysed by 5'/3'-nucleotidase: surE.
dCMP => Deoxycytidine. dCMP + H2O <=> Deoxycytidine + Orthophosphate (R01664, EC 3.1.3.5). Catalysed by 5'/3'-nucleotidase: surE.
dCTP => dUTP. dCTP + H2O <=> dUTP + Ammonia (R02325, EC 3.5.4.13). Catalysed by dCTP deaminase: dcd (HCD_07505).
dTMP => Thymidine. dTMP + H2O <=> Thymidine + Orthophosphate (R01569, EC 3.1.3.5). Catalysed by 5'/3'-nucleotidase: surE.
dTTP => dTMP. dTTP + H2O <=> dTMP + Diphosphate (R11323, EC 3.6.1.-). Catalysed by nucleoside triphosphate pyrophosphatase: HCD_03295.
Adenosine <=> Adenine. Adenosine + Orthophosphate <=> Adenine + alpha-D-Ribose 1-phosphate (R01561, EC 2.4.2.1). Catalysed by purine-nucleoside phosphorylase: HCD_02750.
Xanthine => Xanthosine 5'-phosphate. Xanthosine 5'-phosphate + Diphosphate <=> Xanthine + 5-Phospho-alpha-D-ribose 1-diphosphate (R02142, EC 2.4.2.22). Catalysed by xanthine phosphoribosyltransferase: HCD_06795.
Xanthosine 5'-phosphate => Xanthosine. Xanthosine 5'-phosphate + H2O <=> Xanthosine + Orthophosphate (R02719, EC 3.1.3.5). Catalysed by 5'/3'-nucleotidase: surE.
Xanthosine <=> Xanthine. Xanthosine + Orthophosphate <=> Xanthine + alpha-D-Ribose 1-phosphate (R02297, EC 2.4.2.1). Catalysed by purine-nucleoside phosphorylase: HCD_02750.
UTP => UMP. UTP + H2O <=> UMP + Diphosphate (R00662, EC 3.6.1.-). Catalysed by nucleoside triphosphate pyrophosphatase: HCD_03295.
CTP => CMP. CTP + H2O <=> CMP + Diphosphate (R00515, EC 3.6.1.-). Catalysed by nucleoside triphosphate pyrophosphatase: HCD_03295.
dIDP <=> dITP. ATP + dIDP <=> ADP + dITP (R03530, EC 2.7.4.6). Catalysed by nucleoside-diphosphate kinase: ndk.
2'-Deoxyinosine 5'-phosphate => Deoxyinosine. 2'-Deoxyinosine 5'-phosphate + H2O <=> Deoxyinosine + Orthophosphate (R12958, EC 3.1.3.5). Catalysed by 5'/3'-nucleotidase: surE.
Deoxyinosine <=> Hypoxanthine. Deoxyinosine + Orthophosphate <=> Hypoxanthine + 2-Deoxy-D-ribose 1-phosphate (R02748, EC 2.4.2.1). Catalysed by purine-nucleoside phosphorylase: HCD_02750.
IDP <=> ITP. ATP + IDP <=> ADP + ITP (R00722, EC 2.7.4.6). Catalysed by nucleoside-diphosphate kinase: ndk.
dAMP <=> dADP. ATP + dAMP <=> ADP + dADP (R01547, EC 2.7.4.3). Catalysed by adenylate kinase: adk.
dAMP => Deoxyadenosine. dAMP + H2O <=> Deoxyadenosine + Orthophosphate (R02088, EC 3.1.3.5). Catalysed by 5'/3'-nucleotidase: surE.
Deoxyadenosine <=> Adenine. Deoxyadenosine + Orthophosphate <=> Adenine + 2-Deoxy-D-ribose 1-phosphate (R02557, EC 2.4.2.1). Catalysed by purine-nucleoside phosphorylase: HCD_02750.

Modules complete in this genome
Adenine ribonucleotide biosynthesis, IMP => ADP,ATP (M00049)
Guanine ribonucleotide biosynthesis, IMP => GDP,GTP (M00050)
Pyrimidine ribonucleotide biosynthesis, UMP => UDP/UTP,CDP/CTP (M00052)
Deoxyribonucleotide biosynthesis, ADP/GDP/CDP/UDP => dATP/dGTP/dCTP/dUTP (M00053)
Pyrimidine deoxyribonucleotide biosynthesis, UDP => dTTP (M00938)
